Cardiolipin Biosynthesis CL(16:1(9Z)/18:1(11Z)/18:1(11Z)/18:2(9Z,12Z)) (SMP0084154, PW085172)

Organism: Caenorhabditis elegans
Category: Metabolic

Reactions and transport
1. NADH + Dihydroxyacetone phosphate + Hydrogen Ion => NAD + Glycerol 3-phosphate; catalysed by Glycerol-3-phosphate dehydrogenase [NAD(+)], cytoplasmic (gpdh-2)
2. Palmitoleyl-CoA + Glycerol 3-phosphate => Coenzyme A + LPA(16:1(9Z)/0:0); catalysed by Probable glycerol-3-phosphate acyltransferase, mitochondrial (acl-6)
3. LPA(16:1(9Z)/0:0) + cis-Vaccenoyl-CoA => Coenzyme A + PA(16:1(9Z)/18:1(11Z)); catalysed by Putative 1-acyl-sn-glycerol-3-phosphate acyltransferase acl-1 (acl-1)
4. Transport: PA(16:1(9Z)/18:1(11Z)) [Mitochondrial Outer Membrane] => PA(16:1(9Z)/18:1(11Z)) [Mitochondrial Inner Membrane]
5. PA(16:1(9Z)/18:1(11Z)) + Cytidine triphosphate => CDP-DG(16:1(9Z)/18:1(11Z)) + Pyrophosphate; catalysed by Phosphatidate cytidylyltransferase (cdgs-1); EC 2.7.7.41
6. CDP-DG(16:1(9Z)/18:1(11Z)) + Glycerol 3-phosphate => Cytidine monophosphate + PGP(16:1(9Z)/18:1(11Z)); catalysed by CDP-diacylglycerol--glycerol-3-phosphate 3-phosphatidyltransferase (pgs-1); EC 2.7.8.5
7. Water + PGP(16:1(9Z)/18:1(11Z)) => PG(16:1(9Z)/18:1(11Z)) + Phosphate; catalysed by Uncharacterized protein (F13D11.3)
8. PG(16:1(9Z)/18:1(11Z)) + CDP-DG(18:1(11Z)/18:2(9Z,12Z)) => Cytidine monophosphate + CL(16:1(9Z)/18:1(11Z)/18:1(11Z)/18:2(9Z,12Z)); catalysed by Probable cardiolipin synthase (CMP-forming) (crls-1)

Linked pathways
Glycolysis via Dihydroxyacetone phosphate

Proteins
Probable glycerol-3-phosphate dehydrogenase 2 (gpdh-2, P34517); Probable cardiolipin synthase (CMP-forming) (crls-1, O01916); Uncharacterized protein (F13D11.3, Q19388); CDP-diacylglycerol--glycerol-3-phosphate 3-phosphatidyltransferase (pgs-1, Q9BL79); Phosphatidate cytidylyltransferase (cdgs-1, P53439); Putative 1-acyl-sn-glycerol-3-phosphate acyltransferase acl-1 (acl-1, Q93841); Probable glycerol-3-phosphate acyltransferase, mitochondrial (acl-6, Q22949)

Metabolites
CDP-DG(16:1(9Z)/18:1(11Z)); CDP-DG(18:1(11Z)/18:2(9Z,12Z)); CL(16:1(9Z)/18:1(11Z)/18:1(11Z)/18:2(9Z,12Z)); Coenzyme A; Cytidine monophosphate; Cytidine triphosphate; Dihydroxyacetone phosphate; Glycerol 3-phosphate; Hydrogen Ion; LPA(16:1(9Z)/0:0); NAD; NADH; PA(16:1(9Z)/18:1(11Z)); PG(16:1(9Z)/18:1(11Z)); PGP(16:1(9Z)/18:1(11Z)); Palmitoleyl-CoA; Phosphate; Pyrophosphate; Water; cis-Vaccenoyl-CoA

Summary
Cardiolipin (CL) is an important component of the inner mitochondrial membrane where it constitutes about 20% of the total lipid composition. It is essential for the optimal function of numerous enzymes that are involved in mitochondrial energy metabolism (Wikipedia). Cardiolipin biosynthesis occurs mainly in the mitochondria, but there also exists an alternative synthesis route for CDP-diacylglycerol that takes place in the endoplasmic reticulum. This second route may supplement this pathway. All membrane-localized enzymes are coloured dark green in the image. First, dihydroxyacetone phosphate (or glycerone phosphate) from glycolysis is used by the cytosolic enzyme glycerol-3-phosphate dehydrogenase [NAD(+)] to synthesize sn-glycerol 3-phosphate. Second, the mitochondrial outer membrane enzyme glycerol-3-phosphate acyltransferase esterifies an acyl-group to the sn-1 position of sn-glycerol 3-phosphate to form 1-acyl-sn-glycerol 3-phosphate (lysophosphatidic acid or LPA). Third, the enzyme 1-acyl-sn-glycerol-3-phosphate acyltransferase converts LPA into phosphatidic acid (PA or 1,2-diacyl-sn-glycerol 3-phosphate) by esterifying an acyl-group to the sn-2 position of the glycerol backbone. PA is then transferred to the inner mitochondrial membrane to continue cardiolipin synthesis. Fourth, magnesium-dependent phosphatidate cytidylyltransferase catalyzes the conversion of PA into CDP-diacylglycerol. Fifth, CDP-diacylglycerol--glycerol-3-phosphate 3-phosphatidyltransferase synthesizes phosphatidylglycerophosphate (PGP). Sixth, phosphatidylglycerophosphatase and protein-tyrosine phosphatase dephosphorylates PGP to form phosphatidylglycerol (PG). Last, cardiolipin synthase catalyzes the synthesis of cardiolipin by transferring a phosphatidyl group from a second CDP-diacylglycerol to PG.